203275.8 (emmamglass/ProbioticsAndWomensHealth): Pantothenate and CoA biosynthesis
Organism: Tannerella forsythia 92A2
10 reactions and 9 genes.
The model file names no subsystems; reactions are grouped by the subsystem or pathway that their identifiers have in BiGG, VMH, KEGG or MetaCyc, so a group may be only a fragment of its pathway.
Gene identifiers with a prefix, such as tfo:BFO_0221, appear to be sequence matches in KEGG and can belong to other species.

1. 3-CH3-2-OXOBUTANOATE-OH-CH3-XFER-RXN (rxn30578_c), EC 2.1.2.11
   H2O + 3-Methyl-2-oxobutanoate + 5-10-Methylenetetrahydrofolate <-> 2-Dehydropantoate + Tetrahydrofolate  (cytosol)
   Genes: tfo:BFO_0221

2. (R)-Pantoate:NADP+ 2-oxidoreductase (rxn37906_c), EC 1.1.1.169
   Pantoate + NADP <-> NADPH + H+ + 2-Dehydropantoate  (cytosol)
   Genes: sdz:Asd1617_00381 or toh:BCB71_10305

3. CoA:apo-[acyl-carrier-protein] pantetheinephosphotransferase (rxn06023_c), EC 2.7.8.-, 2.7.8.7
   apo-ACP + CoA <-> Adenosine 3-5-bisphosphate + ACP  (cytosol)
   Genes: tfo:BFO_2910

4. ATP:pantothenate 4'-phosphotransferase (rxn02128_c), EC 2.7.1.33, 2.7.1.34
   Pantetheine + ATP <-> Phosphopantetheine + ADP + H+  (cytosol)
   Genes: tfo:BFO_2259

5. Pantetheine-Phosphate Adenylyltransferase (rxn32643_c), EC 2.7.7.3
   ATP + Phosphopantetheine -> PPi + Dephospho-CoA  (cytosol)
   Genes: tfo:BFO_1081

6. Dephospho-Coa Kinase (rxn33067_c), EC 2.7.1.24
   Dephospho-CoA + ATP -> ADP + CoA + H+  (cytosol)
   Genes: pdt:Prede_1602 or tfo:BFO_0179

7. ATP:pantothenate 4'-phosphotransferase (rxn12510_c), EC 2.7.1.33
   PAN + ATP <-> ADP + H+ + 4-phosphopantothenate  (cytosol)
   Genes: tfo:BFO_2259

8. (R)-4'-Phosphopantothenate:L-Cysteine Ligase (rxn09177_c), EC 6.3.2.5
   4-phosphopantothenate + CTP + L-Cysteine -> PPi + CMP + 2 H+ + (R)-4'-Phosphopantothenoyl-L-cysteine  (cytosol)
   Genes: tfo:BFO_2534

9. N-[(R)-4'-Phosphopantothenoyl]-L-cysteine carboxy-lyase (rxn02341_c), EC 4.1.1.36
   (R)-4'-Phosphopantothenoyl-L-cysteine + H+ -> CO2 + Phosphopantetheine  (cytosol)
   Genes: tfo:BFO_2534

10. ATP:pantothenate 4'-phosphotransferase (rxn03047_c), EC 2.7.1.33
   N-Pantothenoylcysteine + ATP <-> ADP + H+ + (R)-4'-Phosphopantothenoyl-L-cysteine  (cytosol)
   Genes: tfo:BFO_2259